Valine, leucine and isoleucine degradation in Alistipes inops == Tidjanibacter massiliensis (metagenomic species pangenome msp_0230)
Subsystem of Gut microbiome atlas model msp_0230, a genome-scale metabolic model of Alistipes inops == Tidjanibacter massiliensis (metagenomic species pangenome msp_0230). It holds 11 reactions.
The model file names no subsystems; reactions are grouped by the subsystem or pathway that their identifiers have in BiGG, VMH, KEGG or MetaCyc, so a group may be only a fragment of its pathway.

1. (R)-2-Methyl-3-oxopropanoyl-CoA CoA-carbonylmutase, EC 5.4.99.2
   L-methylmalonyl-CoA <=> Succinyl-CoA  (cytosol)

2. L-Leucine:2-oxoglutarate aminotransferase, EC 2.6.1.42, 2.6.1.6, 2.6.1.67
   2-Oxoglutarate + L-Leucine <=> L-Glutamate + 4MOP  (cytosol)

3. L-Valine:2-oxoglutarate aminotransferase, EC 2.6.1.42, 2.6.1.6
   2-Oxoglutarate + L-Valine <=> L-Glutamate + 3-Methyl-2-oxobutanoate  (cytosol)

4. L-Isoleucine:2-oxoglutarate aminotransferase, EC 2.6.1.42
   2-Oxoglutarate + L-Isoleucine <=> L-Glutamate + 3MOP  (cytosol)

5. Propanoyl-CoA:carbon-dioxide ligase (ADP-forming), EC 6.4.1.3
   ATP + Propionyl-CoA + H2CO3 => ADP + Phosphate + H+ + D-methylmalonyl-CoA  (cytosol)

6. (R)-2-Methyl-3-oxopropanoyl-CoA 2-epimerase, EC 5.1.99.1
   L-methylmalonyl-CoA <=> D-methylmalonyl-CoA  (cytosol)

7. (S)-Methylmalonate semialdehyde:NAD+ oxidoreductase, EC 1.2.1.3
   H2O + NAD + 3-Oxo-2-methylpropanoate => NADH + 2 H+ + Methylmalonate  (cytosol)

8. 3-Hydroxyisopentyl-CoA hydro-lyase, EC 4.2.1.17
   3-Hydroxyisovaleryl-CoA => H2O + Dimethylacryloyl-CoA  (cytosol)

9. 3-Methylbutanoyl-CoA:(acceptor) 2,3-oxidoreductase, EC 1.3.99.3, 1.3.99.10
   FADH2 + Dimethylacryloyl-CoA => FAD + Isovaleryl-CoA  (cytosol)

10. (2S,3S)-3-Hydroxy-2-methylbutanoyl-CoA hydro-liase, EC 4.2.1.17
   2-methyl-3-hydroxy-butyryl-CoA <=> H2O + Tiglyl-CoA  (cytosol)

11. (S)-3-Hydroxyisobutyryl-CoA hydro-lyase, EC 4.2.1.17
   H2O + Methacrylyl-CoA <=> (S)-3-Hydroxyisobutyryl-CoA  (cytosol)